One subsystem of Shewanella_baltica_S14_bc11_testmultiplegenomes (TheMEMOLab/SalmonMicrobialGenomeAtlas_SMGA), a genome-scale metabolic model of Shewanella baltica: 6 reactions and 7 genes.
The model file names no subsystems; reactions are grouped by the subsystem or pathway that their identifiers have in BiGG, VMH, KEGG or MetaCyc, so a group may be only a fragment of its pathway.

1. UDP glucose 4 epimerase, EC 5.1.3.2
   UDPglucose <-> UDPgalactose  (cytosol)
   Genes: Shewanella_baltica_S14_bc11__testmultiplegenomes.RAST.CDS.3037 or Shewanella_baltica_S14_bc11__testmultiplegenomes.RAST.CDS.1040

2. UDP glucose alpha D galactose 1 phosphate uridylyltransferase, EC 2.7.7.12
   UDPglucose + Alpha-D-Galactose 1-phosphate <-> D-Glucose 1-phosphate + UDPgalactose  (cytosol)
   Genes: Shewanella_baltica_S14_bc11__testmultiplegenomes.RAST.CDS.1037

3. ATP D galactose 1 phosphotransferase, EC 2.7.1.6
   ATP + D-Galactose -> H+ + ADP + Alpha-D-Galactose 1-phosphate  (cytosol)
   Genes: Shewanella_baltica_S14_bc11__testmultiplegenomes.RAST.CDS.3976 or Shewanella_baltica_S14_bc11__testmultiplegenomes.RAST.CDS.1038

4. UTP alpha D galactose 1 phosphate uridylyltransferase, EC 2.7.7.10
   UTP + Alpha-D-Galactose 1-phosphate -> Diphosphate + UDPgalactose  (cytosol)
   Genes: Shewanella_baltica_S14_bc11__testmultiplegenomes.RAST.CDS.1037

5. N acetyl D galactosamine 6 phosphate amidohydrolase, EC 3.5.1.25
   H2O + N Acetyl D galactosamine 6 phosphate C8H16NO9P <-> Acetate + D Galactosamine 6 phosphate C6H14NO8P  (cytosol)
   Genes: Shewanella_baltica_S14_bc11__testmultiplegenomes.RAST.CDS.3411

6. Protein Npai phosphohistidine sugar Npai phosphotransferase, EC 2.7.1.69
   Galactitol + nprsphis <-> Galactitol 1-phosphate + phis  (cytosol)
   Genes: Shewanella_baltica_S14_bc11__testmultiplegenomes.RAST.CDS.1781

Genes: Shewanella_baltica_S14_bc11__testmultiplegenomes.RAST.CDS.3037, Shewanella_baltica_S14_bc11__testmultiplegenomes.RAST.CDS.1040, Shewanella_baltica_S14_bc11__testmultiplegenomes.RAST.CDS.1037, Shewanella_baltica_S14_bc11__testmultiplegenomes.RAST.CDS.3976, Shewanella_baltica_S14_bc11__testmultiplegenomes.RAST.CDS.1038, Shewanella_baltica_S14_bc11__testmultiplegenomes.RAST.CDS.3411, Shewanella_baltica_S14_bc11__testmultiplegenomes.RAST.CDS.1781

Subsystem: Galactose metabolism